AGORA2 Helicobacter pylori HLJHP271: ROS detoxification
Organism: Helicobacter pylori HLJHP271
3 reactions and 7 genes.
Reactions are grouped by the subsystem they have in other AGORA2 strains.

1. Superoxide Dismutase, EC 1.15.1.1
   2 proton + 2 superoxide → Hydrogen peroxide + O2  (cytoplasm)
   Genes: B443_RS0106575

2. hydrogen peroxide reductase (thioredoxin), EC 1.11.1.7
   Hydrogen peroxide + Reduced thioredoxin → 2 Water + Oxidized thioredoxin  (cytoplasm)
   Genes: B443_RS0106055 or B443_RS0100885

3. Hydrogen-Peroxide:Hydrogen-Peroxide Oxidoreductase Ec:1.11.1.6
   2 Hydrogen peroxide → 2 Water + O2  (cytoplasm)
   Genes: WP_017282636.1 or B443_RS0102620 or WP_017280256.1 or B443_RS0100625 or WP_017282636.1 or B443_RS0102620 or WP_017280256.1 or B443_RS0100625

Genes: B443_RS0106575, B443_RS0106055, B443_RS0100885, WP_017282636.1, B443_RS0102620, WP_017280256.1, B443_RS0100625